AGORA2 Enterococcus faecalis ERV31: Purine synthesis
Organism: Enterococcus faecalis ERV31
11 reactions and 13 genes.

1. adenylsuccinate lyase (ADSL1r), EC 4.3.2.2
   N6-(1,2-Dicarboxyethyl)-AMP ⇌ AMP + Fumarate  (cytosol)
   Genes: (HMPREF1332_RS02825 or WP_002359782.1) or (HMPREF1332_RS02825 or WP_002359782.1)

2. adenylosuccinate lyase (ADSL2r), EC 4.3.2.2
   (S)-2-[5-Amino-1-(5-phospho-D-ribosyl)imidazole-4-carboxamido]succinate ⇌ 5-Amino-1-(5-Phospho-D-ribosyl)imidazole-4-carboxamide + Fumarate  (cytosol)
   Genes: (HMPREF1332_RS02825 or WP_002359782.1) or (HMPREF1332_RS02825 or WP_002359782.1)

3. Phosphoribosylaminoimidazolecarboxamide Formyltransferase (AICART), EC 2.1.2.3
   10-Formyltetrahydrofolate + 5-Amino-1-(5-Phospho-D-ribosyl)imidazole-4-carboxamide ⇌ 5-Formamido-1-(5-phospho-D-ribosyl)imidazole-4-carboxamide + 5,6,7,8-Tetrahydrofolate  (cytosol)
   Genes: 1134789.3.1322_12.peg

4. IMP Cyclohydrolase (IMPC), EC 2.1.2.3, 3.5.4.10
   H2O + IMP ⇌ 5-Formamido-1-(5-phospho-D-ribosyl)imidazole-4-carboxamide  (cytosol)
   Genes: 1134789.3.1322_12.peg

5. Glutamine Phosphoribosyldiphosphate Amidotransferase (GLUPRT), EC 2.4.2.14
   L-glutamine + H2O + 5-Phospho-alpha-D-ribose 1-diphosphate → L-glutamate + Diphosphate + 5-Phospho-beta-D-ribosylamine  (cytosol)
   Genes: 1134789.3.1325.peg

6. phosphoribosylglycinamide synthetase (PRAGS), EC 6.3.4.13
   ATP + Glycine + 5-Phospho-beta-D-ribosylamine → ADP + N1-(5-Phospho-D-ribosyl)glycinamide + H+ + phosphate  (cytosol)
   Genes: 1134789.3.1321.peg

7. phosphoribosylglycinamide formyltransferase, irreversible (GARFTi), EC 2.1.2.2
   10-Formyltetrahydrofolate + N1-(5-Phospho-D-ribosyl)glycinamide → N2-Formyl-N1-(5-phospho-D-ribosyl)glycinamide + H+ + 5,6,7,8-Tetrahydrofolate  (cytosol)
   Genes: 1134789.3.1323_3.peg

8. Phosphoribosylformylglycinamidine Synthase (PRFGS), EC 6.3.5.3
   ATP + N2-Formyl-N1-(5-phospho-D-ribosyl)glycinamide + L-glutamine + H2O → ADP + 2-(Formamido)-N1-(5-phospho-D-ribosyl)acetamidine + L-glutamate + H+ + phosphate  (cytosol)
   Genes: 1134789.3.1326_5.peg or 1134789.3.1327_6.peg or 1134789.3.1328_7.peg

9. phosphoribosylaminoimidazole synthase (PRAIS), EC 6.3.3.1
   ATP + 2-(Formamido)-N1-(5-phospho-D-ribosyl)acetamidine → ADP + 5-amino-1-(5-phospho-D-ribosyl)imidazole + 2 H+ + phosphate  (cytosol)
   Genes: 1134789.3.1324_8.peg

10. Phosphoribosylaminoimidazole carboxylase (AIRC4), EC 4.1.1.21
   5-amino-1-(5-phospho-D-ribosyl)imidazole + ATP + Bicarbonate → 5-amino-1-(5-phospho-D-ribosyl)imidazole-4-carboxylate + ADP + H+ + phosphate  (cytosol)
   Genes: 1134789.3.1330_15.peg or 1134789.3.552_15.peg

11. phosphoribosylaminoimidazolesuccinocarboxamide synthase (PRASCSi), EC 6.3.2.6
   5-amino-1-(5-phospho-D-ribosyl)imidazole-4-carboxylate + L-aspartate + ATP → (S)-2-[5-Amino-1-(5-phospho-D-ribosyl)imidazole-4-carboxamido]succinate + ADP + H+ + phosphate  (cytosol)
   Genes: 1134789.3.1329_10.peg

Genes: HMPREF1332_RS02825, WP_002359782.1, 1134789.3.1322_12.peg, 1134789.3.1330_15.peg, 1134789.3.552_15.peg, 1134789.3.1323_3.peg, 1134789.3.1325.peg, 1134789.3.1321.peg, 1134789.3.1324_8.peg, 1134789.3.1329_10.peg, 1134789.3.1326_5.peg, 1134789.3.1327_6.peg, 1134789.3.1328_7.peg